Gut microbiome atlas model msp_0213: Pentose and glucuronate interconversions
Organism: Flavonifractor plautii (metagenomic species pangenome msp_0213)
21 reactions.
The model file names no subsystems; reactions are grouped by the subsystem or pathway that their identifiers have in BiGG, VMH, KEGG or MetaCyc, so a group may be only a fragment of its pathway.

reaction | equation | compartment | EC | gene rule | PMID
rxn00196: 2,5-dioxopentanoate:NADP+ 5-oxidoreductase | H2O + NADP + 2,5-Dioxopentanoate => NADPH + 2-Oxoglutarate + 2 H+ | cytosol | 1.2.1.26 | - | -
rxn00213: UTP:alpha-D-glucose-1-phosphate uridylyltransferase | UTP + Glucose-1-phosphate <=> PPi + UDP-glucose | cytosol | 2.7.7.9 | - | -
rxn00211: UDPglucose:NAD+ oxidoreductase | H2O + 2 NAD + UDP-glucose => 2 NADH + 3 H+ + UDPglucuronate | cytosol | 1.1.1.22 | - | -
rxn01041: D-xylose:NAD+ 1-oxidoreductase | NAD + Xylose <=> NADH + H+ + D-Xylonolactone | cytosol | 1.1.1.175, 1.1.1.121 | - | -
rxn01042: D-xylose:NADP+ 1-oxidoreductase | NADP + Xylose <=> NADPH + H+ + D-Xylonolactone | cytosol | 1.1.1.179 | - | -
rxn01122: D-Altronate hydro-lyase | D-Altronate => H2O + 2-keto-3-deoxygluconate | cytosol | 4.2.1.7 | - | -
rxn01124: 2-Dehydro-3-deoxy-D-gluconate:NAD+ 5-oxidoreductase | NADH + H+ + 2,5-Diketo-3-deoxy-D-gluconate => NAD + 2-keto-3-deoxygluconate | cytosol | 1.1.1.125, 1.1.1.127 | - | -
rxn01199: ATP:D-xylulose 5-phosphotransferase | ATP + D-Lyxulose => ADP + D-Xylulose5-phosphate | cytosol | 2.7.1.17 | - | -
rxn04082: L-ribulose-5-phosphate 4-epimerase | L-ribulose-5-phosphate <=> D-Xylulose5-phosphate | cytosol | 5.1.3.4 | - | -
rxn01385: Xylitol:NAD+ 2-oxidoreductase (D-xylulose-forming) | NADH + H+ + D-Lyxulose => NAD + Xylitol | cytosol | 1.1.1.9 | - | -
rxn01775: D-Mannonate:NAD+ 5-oxidoreductase | NAD + D-Mannonate <=> NADH + H+ + D-Fructuronate | cytosol | 1.1.1.57 | - | -
rxn01080: D-Glucuronate ketol-isomerase | Glucuronate <=> D-Fructuronate | cytosol | 5.3.1.12 | - | -
rxn01857: D-Altronate:NAD+ 3-oxidoreductase | NAD + D-Altronate <=> NADH + H+ + D-Tagaturonate | cytosol | 1.1.1.58 | - | -
rxn01457: D-Galacturonate ketol-isomerase | D-Galacturonate <=> D-Tagaturonate | cytosol | 5.3.1.12 | - | -
rxn02321: L-ribulose-5-phosphate 3-epimerase | L-ribulose-5-phosphate <=> L-Xylulose 5-phosphate | cytosol | 5.1.3.22, 5.-.-.- | - | -
rxn03885: D-mannonate hydro-lyase | D-Mannonate => H2O + 2-keto-3-deoxygluconate | cytosol | 4.2.1.8 | - | -
rxn04941: D-arabinitol:NADP+ oxidoreductase | NADPH + H+ + D-Lyxulose => NADP + D-Lyxitol | cytosol | 1.1.1.287 | - | -
rxn04942: D-arabinitol:NADP+ oxidoreductase | NADP + D-Lyxitol <=> NADPH + H+ + D-Ribulose | cytosol | 1.1.1.287 | - | -
rxn04932: D-arabinitol:NAD+ 2-oxidoreductase (D-ribulose-forming) | NADH + H+ + D-Ribulose => NAD + D-Lyxitol | cytosol | 1.1.1.250 | - | -
rxn05122 | H2O + Digalacturonate => 2 D-Galacturonate | cytosol | 3.2.1.67 | - | -
rxn06005: beta-D-Glucuronoside glucuronosohydrolase | H2O + Glucuronide => Alcohol + Glucuronate | cytosol | 3.2.1.31 | - | -